A KEGG organism pathway
Organism: Eumetopias jubatus (Steller sea lion) (Eukaryotes > Animals > Mammals > Carnivora) (part 2 of 2)
Genes are placed on KEGG's reference pathway by orthology. The organism may not use every step.

## Further reactions
* 2-Oxoglutarate <=> Succinyl-CoA. 2-Oxoglutarate + CoA + NAD+ <=> Succinyl-CoA + CO2 + NADH + H+ (R08549, EC 1.2.1.105). Catalysed by 2-oxoglutarate dehydrogenase E1 component: OGDH (114202279), OGDHL (114205382); dihydrolipoyl dehydrogenase: DLD; 2-oxoglutarate dehydrogenase E2 component (dihydrolipoamide succinyltransferase): DLST (114201521).
* L-Glutamate <=> 4-Aminobutanoate. L-Glutamate <=> 4-Aminobutanoate + CO2 (R00261, EC 4.1.1.15). Catalysed by glutamate decarboxylase: GAD2 (114217326), GAD1 (114224321).
* 4-Aminobutanoate <=> Succinate semialdehyde. 4-Aminobutanoate + 2-Oxoglutarate <=> Succinate semialdehyde + L-Glutamate (R01648, EC 2.6.1.19). Catalysed by 4-aminobutyrate aminotransferase / (S)-3-amino-2-methylpropionate transaminase: ABAT (114219935).
* L-Glutamate <=> L-Glutamyl-tRNA(Glu). tRNA(Glu) + L-Glutamate + ATP <=> L-Glutamyl-tRNA(Glu) + Diphosphate + AMP (R05578, EC 6.1.1.17). Catalysed by glutamyl-tRNA synthetase: EARS2 (114198812); bifunctional glutamyl/prolyl-tRNA synthetase: EPRS1 (114210420).
* 5-Aminolevulinate <=> Porphobilinogen. 2 5-Aminolevulinate <=> Porphobilinogen + 2 H2O (R00036, EC 4.2.1.24). Catalysed by porphobilinogen synthase: ALAD (114212852).
* Porphobilinogen <=> Hydroxymethylbilane. 4 Porphobilinogen + H2O <=> Hydroxymethylbilane + 4 Ammonia (R00084, EC 2.5.1.61). Catalysed by hydroxymethylbilane synthase: HMBS (114211421).
* Hydroxymethylbilane <=> Uroporphyrinogen III. Hydroxymethylbilane <=> Uroporphyrinogen III + H2O (R03165, EC 4.2.1.75). Catalysed by uroporphyrinogen-III synthase: UROS (114221798).
* Isocitrate <=> 2-Oxoglutarate. Isocitrate + NAD+ <=> 2-Oxoglutarate + CO2 + NADH + H+ (R00709, EC 1.1.1.41). Catalysed by isocitrate dehydrogenase (NAD+): IDH3A (114201256), IDH3G (114201607), 114220021, IDH3B (114220675).
* 3-Phospho-D-glycerate <=> 3-Phosphonooxypyruvate. 3-Phospho-D-glycerate + NAD+ <=> 3-Phosphonooxypyruvate + NADH + H+ (R01513, EC 1.1.1.95). Catalysed by D-3-phosphoglycerate dehydrogenase / 2-oxoglutarate reductase: PHGDH (114208048).
* D-Ribose 5-phosphate <=> 5-Phospho-alpha-D-ribose 1-diphosphate. ATP + D-Ribose 5-phosphate <=> AMP + 5-Phospho-alpha-D-ribose 1-diphosphate (R01049, EC 2.7.6.1). Catalysed by ribose-phosphate pyrophosphokinase: PRPS1 (114198335), PRPS2 (114218070), PRPS1L1 (114221462).
* L-Pipecolate <=> (S)-2,3,4,5-Tetrahydropyridine-2-carboxylate. L-Pipecolate + Oxygen <=> (S)-2,3,4,5-Tetrahydropyridine-2-carboxylate + Hydrogen peroxide (R02204, EC 1.5.3.7). Catalysed by sarcosine oxidase / L-pipecolate oxidase: PIPOX (114213947).
* L-2-Aminoadipate 6-semialdehyde <=> L-2-Aminoadipate. L-2-Aminoadipate 6-semialdehyde + NAD+ + H2O <=> L-2-Aminoadipate + NADH + H+ (R03102, EC 1.2.1.31). Catalysed by aldehyde dehydrogenase family 7 member A1: ALDH7A1.
* L-2-Aminoadipate 6-semialdehyde <=> L-2-Aminoadipate. L-2-Aminoadipate 6-semialdehyde + NADP+ + H2O <=> L-2-Aminoadipate + NADPH + H+ (R03103, EC 1.2.1.31). Catalysed by aldehyde dehydrogenase family 7 member A1: ALDH7A1.
* L-Serine <=> 5,10-Methylenetetrahydromethanopterin. L-Serine + 5,6,7,8-Tetrahydromethanopterin <=> 5,10-Methylenetetrahydromethanopterin + Glycine + H2O (R09099, EC 2.1.2.1). Catalysed by glycine hydroxymethyltransferase: SHMT1, SHMT2.
* 2-Phospho-D-glycerate <=> 3-Phospho-D-glycerate (R01518, EC 5.4.2.11). Catalysed by 2,3-bisphosphoglycerate-dependent phosphoglycerate mutase: PGAM2 (114202270), PGAM1 (114205296); bisphosphoglycerate/phosphoglycerate mutase: BPGM (114211742).
* alpha-D-Glucose 6-phosphate <=> beta-D-Fructose 6-phosphate (R02740, EC 5.3.1.9). Catalysed by glucose-6-phosphate isomerase: GPI.
* Homogentisate <=> 4-Maleylacetoacetate. Homogentisate + Oxygen <=> 4-Maleylacetoacetate (R02519, EC 1.13.11.5). Catalysed by homogentisate 1,2-dioxygenase: HGD (114214813).
* 4-Maleylacetoacetate <=> 4-Fumarylacetoacetate (R03181, EC 5.2.1.2). Catalysed by maleylacetoacetate isomerase: GSTZ1 (114204446).
* 3-Fumarylpyruvate <=> Fumarate + Pyruvate. 3-Fumarylpyruvate + H2O <=> Fumarate + Pyruvate (R01085, EC 3.7.1.5). Catalysed by acylpyruvate hydrolase: FAHD1 (114215675).
* Gentisate aldehyde <=> 2,5-Dihydroxybenzoate. 2,5-Dihydroxybenzoate + Hydrogen peroxide <=> Gentisate aldehyde + Oxygen + H2O (R02657, EC 1.2.3.1). Catalysed by aldehyde oxidase: AOX1 (114222997), 114225005, 114225222.
* S-(Hydroxymethyl)glutathione <=> S-Formylglutathione. S-(Hydroxymethyl)glutathione + NAD+ <=> S-Formylglutathione + NADH + H+ (R06983, EC 1.1.1.284). Catalysed by S-(hydroxymethyl)glutathione dehydrogenase / alcohol dehydrogenase: 114203126, 114203129.
* S-Formylglutathione <=> Formate. S-Formylglutathione + H2O <=> Formate + Glutathione (R00527, EC 3.1.2.12). Catalysed by S-formylglutathione hydrolase: ESD (114211398).
* 5-Methyltetrahydrofolate <=> 5,10-Methylenetetrahydrofolate. 5-Methyltetrahydrofolate + NADP+ <=> 5,10-Methylenetetrahydrofolate + NADPH + H+ (R01224, EC 1.5.1.53). Catalysed by methylenetetrahydrofolate reductase (NADPH): MTHFR (114213206).
* D-Gluconic acid <=> 6-Phospho-D-gluconate. ATP + D-Gluconic acid <=> ADP + 6-Phospho-D-gluconate (R01737, EC 2.7.1.12). Catalysed by gluconokinase: IDNK (114223344).
* Xanthine <=> Urate. Xanthine + NAD+ + H2O <=> Urate + NADH + H+ (R02103, EC 1.17.1.4). Catalysed by xanthine dehydrogenase/oxidase: XDH (114219619).
* Urate <=> 5-Hydroxyisourate. Urate + Oxygen + H2O <=> 5-Hydroxyisourate + Hydrogen peroxide (R02106, EC 1.7.3.3). Catalysed by urate oxidase: 114208481.
* 5-Hydroxyisourate <=> 5-Hydroxy-2-oxo-4-ureido-2,5-dihydro-1H-imidazole-5-carboxylate. 5-Hydroxyisourate + H2O <=> 5-Hydroxy-2-oxo-4-ureido-2,5-dihydro-1H-imidazole-5-carboxylate (R06601, EC 3.5.2.17). Catalysed by 5-hydroxyisourate hydrolase: 114202734.
* Ammonia <=> L-Glutamine. ATP + L-Glutamate + Ammonia <=> ADP + Orthophosphate + L-Glutamine (R00253, EC 6.3.1.2). Catalysed by glutamine synthetase: GLUL (114222813).
* 1,3,7-Trimethyluric acid <=> 3,6,8-Trimethylallantoin. 1,3,7-Trimethyluric acid + Oxygen + 2 H2O <=> 3,6,8-Trimethylallantoin + CO2 + Hydrogen peroxide (R07981, EC 1.7.3.3). Catalysed by urate oxidase: 114208481.
* 3'-Phosphoadenylyl sulfate <=> Adenylyl sulfate. 3'-Phosphoadenylyl sulfate + H2O <=> Adenylyl sulfate + Orthophosphate (R00508, EC 3.1.3.7). Catalysed by 3'(2'), 5'-bisphosphate nucleotidase: BPNT1 (114210510); Golgi-resident PAP phosphatase: BPNT2 (114220891).
* Sulfite <=> Sulfate. Sulfite + Oxygen + H2O <=> Sulfate + Hydrogen peroxide (R00533, EC 1.8.3.1). Catalysed by sulfite oxidase: SUOX (114214935).
* Hydrogen sulfide <=> S-Sulfanylglutathione. Hydrogen sulfide + Glutathione + Quinone <=> S-Sulfanylglutathione + Hydroquinone (R11929, EC 1.8.5.8). Catalysed by eukaryotic sulfide quinone oxidoreductase: SQOR (114226525).
* S-Sulfanylglutathione <=> Sulfite. S-Sulfanylglutathione + Oxygen + H2O <=> Glutathione + Sulfite (R08678, EC 1.13.11.18). Catalysed by sulfur dioxygenase: ETHE1 (114197129).
* Methanethiol <=> Hydrogen sulfide. Methanethiol + Oxygen + H2O <=> Hydrogen sulfide + Formaldehyde + Hydrogen peroxide (R01851, EC 1.8.3.4). Catalysed by methanethiol oxidase: SELENBP1 (114197331).
* Thiosulfate <=> Sulfite. Thiosulfate + Cyanide ion <=> Sulfite + Thiocyanate (R01931, EC 2.8.1.1). Catalysed by thiosulfate/3-mercaptopyruvate sulfurtransferase: MPST (114218442), TST (114218444).
* Carbamoyl phosphate <=> Ammonia + CO2. 2 ATP + Ammonia + CO2 + H2O <=> 2 ADP + Orthophosphate + Carbamoyl phosphate (R00149, EC 6.3.4.16). Catalysed by carbamoyl-phosphate synthase (ammonia): CPS1 (114215934).
* D-Glucose 1-phosphate <=> UDP-glucose. UTP + D-Glucose 1-phosphate <=> Diphosphate + UDP-glucose (R00289, EC 2.7.7.9). Catalysed by UTP--glucose-1-phosphate uridylyltransferase: UGP2 (114201290).
* UDP-glucose <=> UDP-glucuronate. UDP-glucose + H2O + 2 NAD+ <=> UDP-glucuronate + 2 NADH + 2 H+ (R00286, EC 1.1.1.22). Catalysed by UDPglucose 6-dehydrogenase: UGDH (114197818).
* O-Phospho-L-serine <=> L-Serine. O-Phospho-L-serine + H2O <=> L-Serine + Orthophosphate (R00582, EC 3.1.3.3). Catalysed by phosphoserine phosphatase: PSPH (114214305).
* Ethanol <=> Acetaldehyde. Ethanol + NADP+ <=> Acetaldehyde + NADPH + H+ (R00746, EC 1.1.1.2). Catalysed by alcohol dehydrogenase (NADP+): AKR1A1 (114224285).
* Ethanol <=> Acetaldehyde. Ethanol + NAD+ <=> Acetaldehyde + NADH + H+ (R00754, EC 1.1.1.1). Catalysed by S-(hydroxymethyl)glutathione dehydrogenase / alcohol dehydrogenase: 114203126, 114203129.
* D-Fructose <=> D-Fructose 1-phosphate. ATP + D-Fructose <=> ADP + D-Fructose 1-phosphate (R00866, EC 2.7.1.3). Catalysed by ketohexokinase: KHK (114205994).
* D-Fructose 1-phosphate <=> Glycerone phosphate. D-Fructose 1-phosphate <=> Glycerone phosphate + D-Glyceraldehyde (R02568, EC 4.1.2.13). Catalysed by fructose-bisphosphate aldolase, class I: ALDOB, ALDOC, ALDOA.
* alpha-D-Glucose <=> beta-D-Glucose (R01602, EC 5.1.3.3). Catalysed by aldose 1-epimerase: GALM (114219596).
* D-Glucono-1,5-lactone <=> D-Gluconic acid. D-Glucono-1,5-lactone + H2O <=> D-Gluconic acid (R01519, EC 3.1.1.17). Catalysed by gluconolactonase: RGN (114216841).
* beta-D-Glucose <=> beta-D-Glucose 6-phosphate. ATP + beta-D-Glucose <=> ADP + beta-D-Glucose 6-phosphate (R01600, EC 2.7.1.1, 2.7.1.2). Catalysed by hexokinase: HK3 (114208634), HK1 (114214114), HKDC1 (114214160), HK2 (114218963); glucokinase: GCK (114202278).
* beta-D-Glucose <=> beta-D-Glucose 6-phosphate. beta-D-Glucose + ADP <=> beta-D-Glucose 6-phosphate + AMP (R09086, EC 2.7.1.147). Catalysed by ADP-dependent glucokinase: ADPGK (114206550).
* alpha-D-Glucose <=> alpha-D-Glucose 6-phosphate. ATP + alpha-D-Glucose <=> ADP + alpha-D-Glucose 6-phosphate (R01786, EC 2.7.1.1, 2.7.1.2). Catalysed by hexokinase: HK3, HK1, HKDC1, HK2; glucokinase: GCK.
* alpha-D-Glucose <=> alpha-D-Glucose 6-phosphate. alpha-D-Glucose + ADP <=> alpha-D-Glucose 6-phosphate + AMP (R09085, EC 2.7.1.147). Catalysed by ADP-dependent glucokinase: ADPGK.
* D-Glucose 1-phosphate <=> alpha-D-Glucose 6-phosphate (R00959, EC 5.4.2.2). Catalysed by phosphoglucomutase: PGM1 (114212096); phosphoglucomutase / phosphopentomutase: PGM2 (114197194).
* Butanoyl-CoA <=> Crotonoyl-CoA. Butanoyl-CoA + FAD <=> FADH2 + Crotonoyl-CoA (R01175, EC 1.3.8.1). Catalysed by butyryl-CoA dehydrogenase: ACADS (114219174).
* Benzoyl phosphate <=> Benzoate. Benzoyl phosphate + H2O <=> Benzoate + Orthophosphate (R01421, EC 3.6.1.7). Catalysed by acylphosphatase: ACYP1 (114201739), ACYP2 (114209854).
* Pyridoxal <=> 4-Pyridoxate. Pyridoxal + Oxygen + H2O <=> 4-Pyridoxate + Hydrogen peroxide (R01709, EC 1.2.3.1). Catalysed by aldehyde oxidase: AOX1, 114225005, 114225222.
* Pyridoxamine <=> Pyridoxal. Pyridoxamine + H2O + Oxygen <=> Pyridoxal + Ammonia + Hydrogen peroxide (R01710, EC 1.4.3.5). Catalysed by pyridoxamine 5'-phosphate oxidase: PNPO (114198472).
* Pyridoxine <=> Pyridoxal. Pyridoxine + Oxygen <=> Pyridoxal + Hydrogen peroxide (R01711, EC 1.4.3.5). Catalysed by pyridoxamine 5'-phosphate oxidase: PNPO.
* L-Threonine <=> Glycine. L-Threonine <=> Glycine + Acetaldehyde (R00751, EC 4.1.2.48). Catalysed by threonine aldolase: 114216318.
* (S)-Lactate <=> Pyruvate. (S)-Lactate + NAD+ <=> Pyruvate + NADH + H+ (R00703, EC 1.1.1.27). Catalysed by L-lactate dehydrogenase: 114200222, 114200796, 114202952, 114207015, 114207406, 114208265, 114209302, 114209517, 114209521, 114209852, 114210741, 114211052, 114215902, LDHB (114216646), 114217474, LDHAL6A (114219980), 114219984, LDHC (114219994), 114220974, 114221019, 114222152, 114223980.
* epsilon-Caprolactone <=> 6-Hydroxyhexanoic acid. epsilon-Caprolactone + H2O <=> 6-Hydroxyhexanoic acid (R03751, EC 3.1.1.17). Catalysed by gluconolactonase: RGN.
* 6-Hydroxyhexanoic acid <=> Adipate semialdehyde. 6-Hydroxyhexanoic acid + NADP+ <=> Adipate semialdehyde + NADPH + H+ (R05231, EC 1.1.1.2). Catalysed by alcohol dehydrogenase (NADP+): AKR1A1.
* 3-Hydroxy-3-(4-methylpent-3-en-1-yl)glutaryl-CoA <=> 7-Methyl-3-oxo-6-octenoyl-CoA. 3-Hydroxy-3-(4-methylpent-3-en-1-yl)glutaryl-CoA <=> 7-Methyl-3-oxo-6-octenoyl-CoA + Acetate (R08090, EC 4.1.3.4). Catalysed by hydroxymethylglutaryl-CoA lyase: HMGCLL1 (114204645), HMGCL (114217134).
* 3-Hydroxy-5-methylhex-4-enoyl-CoA <=> 5-Methyl-3-oxo-4-hexenoyl-CoA. 3-Hydroxy-5-methylhex-4-enoyl-CoA + NAD+ <=> 5-Methyl-3-oxo-4-hexenoyl-CoA + NADH + H+ (R08094, EC 1.1.1.35). Catalysed by 3-hydroxyacyl-CoA dehydrogenase: HADH.
* O-Phospho-L-serine <=> 3-Phosphonooxypyruvate. O-Phospho-L-serine + 2-Oxoglutarate <=> 3-Phosphonooxypyruvate + L-Glutamate (R04173, EC 2.6.1.52). Catalysed by phosphoserine aminotransferase: PSAT1 (114198734).
* Protoanemonin <=> cis-Acetylacrylate. Protoanemonin + H2O <=> cis-Acetylacrylate (R05510, EC 3.1.1.45). Catalysed by carboxymethylenebutenolidase: CMBL (114223685).
* cis-4-Carboxymethylenebut-2-en-4-olide <=> 2-Maleylacetate. cis-4-Carboxymethylenebut-2-en-4-olide + H2O <=> 2-Maleylacetate (R03893, EC 3.1.1.45). Catalysed by carboxymethylenebutenolidase: CMBL.
* Chloroacetaldehyde <=> Chloroacetic acid. Chloroacetaldehyde + NAD+ + H2O <=> Chloroacetic acid + NADH + H+ (R05286, EC 1.2.1.3). Catalysed by aldehyde dehydrogenase (NAD+): ALDH3A2, ALDH16A1, ALDH1B1, 114217289, 114218492, 114219023, ALDH2, 114224513.
* trans-3-Chloro-2-propene-1-ol <=> trans-3-Chloroallyl aldehyde. trans-3-Chloro-2-propene-1-ol + NAD+ <=> trans-3-Chloroallyl aldehyde + NADH + H+ (R05233, EC 1.1.1.1). Catalysed by S-(hydroxymethyl)glutathione dehydrogenase / alcohol dehydrogenase: 114203126, 114203129.
* trans-3-Chloroallyl aldehyde <=> trans-3-Chloroacrylic acid. trans-3-Chloroallyl aldehyde + H2O <=> trans-3-Chloroacrylic acid + 2 H+ (R05237, EC 1.2.1.3). Catalysed by aldehyde dehydrogenase (NAD+): ALDH3A2, ALDH16A1, ALDH1B1, 114217289, 114218492, 114219023, ALDH2, 114224513.
* cis-3-Chloro-2-propene-1-ol <=> cis-3-Chloroallyl aldehyde. cis-3-Chloro-2-propene-1-ol + NAD+ <=> cis-3-Chloroallyl aldehyde + NADH + H+ (R05234, EC 1.1.1.1). Catalysed by S-(hydroxymethyl)glutathione dehydrogenase / alcohol dehydrogenase: 114203126, 114203129.
* cis-3-Chloroallyl aldehyde <=> cis-3-Chloroacrylic acid. cis-3-Chloroallyl aldehyde + H2O <=> cis-3-Chloroacrylic acid + 2 H+ (R05238, EC 1.2.1.3). Catalysed by aldehyde dehydrogenase (NAD+): ALDH3A2, ALDH16A1, ALDH1B1, 114217289, 114218492, 114219023, ALDH2, 114224513.
* Phenylacetaldehyde <=> Phenylacetic acid. Phenylacetaldehyde + NAD+ + H2O <=> Phenylacetic acid + NADH + H+ (R02536, EC 1.2.1.5). Catalysed by aldehyde dehydrogenase (NAD(P)+): ALDH3A1, ALDH3B1, ALDH3B2.
* Phenylacetaldehyde <=> Phenylacetic acid. Phenylacetaldehyde + NADP+ + H2O <=> Phenylacetic acid + NADPH + H+ (R02537, EC 1.2.1.5). Catalysed by aldehyde dehydrogenase (NAD(P)+): ALDH3A1, ALDH3B1, ALDH3B2.
* cis-2-Chloro-4-carboxymethylenebut-2-en-1,4-olide <=> 2-Chloromaleylacetate. cis-2-Chloro-4-carboxymethylenebut-2-en-1,4-olide + H2O <=> 2-Chloromaleylacetate (R05511, EC 3.1.1.45). Catalysed by carboxymethylenebutenolidase: CMBL.
* trans-4-Carboxymethylenebut-2-en-4-olide <=> 2-Maleylacetate. trans-4-Carboxymethylenebut-2-en-4-olide + H2O <=> 2-Maleylacetate (R06838, EC 3.1.1.45). Catalysed by carboxymethylenebutenolidase: CMBL.
* 2,5-Dichloro-carboxymethylenebut-2-en-4-olide <=> 2,5-Dichloro-4-oxohex-2-enedioate. 2,5-Dichloro-carboxymethylenebut-2-en-4-olide + H2O <=> 2,5-Dichloro-4-oxohex-2-enedioate (R06835, EC 3.1.1.45). Catalysed by carboxymethylenebutenolidase: CMBL.
* 1-Hydroxymethylnaphthalene <=> 1-Naphthaldehyde. 1-Hydroxymethylnaphthalene + NAD+ <=> 1-Naphthaldehyde + NADH + H+ (R06917, EC 1.1.1.1). Catalysed by S-(hydroxymethyl)glutathione dehydrogenase / alcohol dehydrogenase: 114203126, 114203129.
* (2-Naphthyl)methanol <=> 2-Naphthaldehyde. (2-Naphthyl)methanol + NAD+ <=> 2-Naphthaldehyde + NADH + H+ (R06927, EC 1.1.1.1). Catalysed by S-(hydroxymethyl)glutathione dehydrogenase / alcohol dehydrogenase: 114203126, 114203129.
* 2,4-Diamino-6-nitrotoluene <=> 4-Acetamido-2-amino-6-nitrotoluene. 2,4-Diamino-6-nitrotoluene + Acetyl-CoA <=> 4-Acetamido-2-amino-6-nitrotoluene + CoA (R08036, EC 2.3.1.5). Catalysed by arylamine N-acetyltransferase: 114224832.
* 5-Fluoromuconolactone <=> 2-Maleylacetate. 5-Fluoromuconolactone + H2O <=> 2-Maleylacetate + Hydrofluoric acid (R08120, EC 3.1.1.45). Catalysed by carboxymethylenebutenolidase: CMBL.
* 4-Fluoromuconolactone <=> 2-Maleylacetate. 4-Fluoromuconolactone + H2O <=> 2-Maleylacetate + Hydrofluoric acid (R08121, EC 3.1.1.45). Catalysed by carboxymethylenebutenolidase: CMBL.
* L-Fucose <=> L-Fucono-1,5-lactone. L-Fucose + NAD+ <=> L-Fucono-1,5-lactone + NADH + H+ (R08926, EC 1.1.1.122). Catalysed by D-threo-aldose 1-dehydrogenase: HSD17B14 (114199636).
* L-Fuconate <=> 2-Dehydro-3-deoxy-L-fuconate. L-Fuconate <=> 2-Dehydro-3-deoxy-L-fuconate + H2O (R03688, EC 4.2.1.68). Catalysed by L-fuconate dehydratase: ENOSF1 (114201686).
* 2,3,5-Trichlorodienelactone <=> 2,3,5-Trichloromaleylacetate. 2,3,5-Trichlorodienelactone + H2O <=> 2,3,5-Trichloromaleylacetate (R09136, EC 3.1.1.45). Catalysed by carboxymethylenebutenolidase: CMBL.
* 3-Chloro-2-methyldienelactone <=> 3-Chloro-2-methylmaleylacetate. 3-Chloro-2-methyldienelactone + H2O <=> 3-Chloro-2-methylmaleylacetate (R09220, EC 3.1.1.45). Catalysed by carboxymethylenebutenolidase: CMBL.
* 2-Chloro-5-methyl-cis-dienelactone <=> 2-Chloro-5-methylmaleylacetate. 2-Chloro-5-methyl-cis-dienelactone + H2O <=> 2-Chloro-5-methylmaleylacetate (R09222, EC 3.1.1.45). Catalysed by carboxymethylenebutenolidase: CMBL.

## Other genes on the map
* AMACR (114204791): alpha-methylacyl-CoA racemase [K01796; EC 5.1.99.4]
* FUOM (114221829): fucose mutarotase isoform X1 [K02431; EC 5.1.3.29]
* PDHX (114196935): dihydrolipoamide dehydrogenase-binding protein of pyruvate dehydrogenase complex [K13997]

The pathway described above: Microbial metabolism in diverse environments - Eumetopias jubatus (Steller sea lion)
KEGG pathway eju01120

## Modules complete in this genome
* Pentose phosphate pathway (Pentose phosphate cycle) (M00004)
* Pentose phosphate pathway, oxidative phase, glucose-6P => ribulose-5P (M00006)
* Pentose phosphate pathway, non-oxidative phase, fructose-6P => ribose-5P (M00007)
